Generated by homology with MetaCyc database (JunGeng/Microbiota-D3): biotin biosynthesis from 8-amino-7-oxononanoate I
Organism: Haemophilus haemolyticus
3 reactions and 3 genes.

- 8-amino-7-oxononanoate + S-Adenosyl-L-methionine <-> 7,8-diaminopelargonate + S-adenosyl-4-methylsulfanyl-2-oxobutanoate in the system. 7,8-diaminopelargonic acid synthase;7,8-diaminopelargonic acid aminotransferase (EC 2.6.1.62), encoded by WP_005645003.1.
- ATP + CO2 + 7,8-diaminopelargonate -> ADP + dethiobiotin + 3 H+ + phosphate in the system. dethiobiotin synthetase (EC 6.3.3.3), encoded by WP_005644979.1.
- dethiobiotin + 2 Reduced-2Fe-2S-Ferredoxins + 2 S-Adenosyl-L-methionine + S-sulfanyl-[sulfur acceptor] -> biotin + 2 5'-deoxyadenosine + 2 L-methionine + 2 Oxidized-2Fe-2S-Ferredoxins + Unsulfurated-Sulfur-Acceptors in the system. biotin synthase (EC 2.8.1.6), encoded by WP_005646734.1.

Genes: WP_005644979.1, WP_005645003.1, WP_005646734.1